# Metabolic pathways - Leptolyngbya sp. O-77 (part 3 of 7)
KEGG pathway let01100
Organism: Leptolyngbya sp. O-77 (Prokaryotes > Bacteria > Cyanobacteriota > Leptolyngbya)
Genes are placed on KEGG's reference pathway by orthology. The organism may not use every step.

[Fatty acid biosynthesis, initiation (module M00082, complete in this genome)]
4. Acetyl-[acyl-carrier protein] + Malonyl-[acyl-carrier protein] <=> Acetoacetyl-[acp]. Reaction R04355 (fabF), as in step 1 of module M00083.
Alternative to steps 3-4: Acetyl-CoA + Malonyl-[acyl-carrier protein] <=> Acetoacetyl-[acp]. Acetyl-CoA + Malonyl-[acyl-carrier protein] <=> Acetoacetyl-[acp] + CoA + CO2 (R10707, EC 2.3.1.180). Catalysed by 3-oxoacyl-[acyl-carrier-protein] synthase III: fabH (O77CONTIG1_00727).

[dTDP-L-Rha biosynthesis, Glc-1P => dTDP-L-Rha (module M00793, complete in this genome)]
1. D-Glucose 1-phosphate <=> dTDP-glucose. dTTP + D-Glucose 1-phosphate <=> Diphosphate + dTDP-glucose (R02328, EC 2.7.7.24). Catalysed by glucose-1-phosphate thymidylyltransferase: rmlA2 (O77CONTIG1_01337), O77CONTIG1_02117, rmlA (O77CONTIG1_04254).
2. dTDP-glucose <=> dTDP-4-oxo-6-deoxy-D-glucose. dTDP-glucose <=> dTDP-4-oxo-6-deoxy-D-glucose + H2O (R06513, EC 4.2.1.46). Catalysed by dTDP-glucose 4,6-dehydratase: rffG_1 (O77CONTIG1_01338), rffG_2 (O77CONTIG1_04255).
3. dTDP-4-oxo-6-deoxy-D-glucose <=> dTDP-4-dehydro-beta-L-rhamnose (R06514, EC 5.1.3.13). Catalysed by dTDP-4-dehydrorhamnose 3,5-epimerase: rmlC_1 (O77CONTIG1_01335), rfbC (O77CONTIG1_01357), rmlC_2 (O77CONTIG1_04252).
4. dTDP-4-dehydro-beta-L-rhamnose <=> dTDP-L-rhamnose. dTDP-L-rhamnose + NADP+ <=> dTDP-4-dehydro-beta-L-rhamnose + NADPH + H+ (R02777, EC 1.1.1.133). Catalysed by dTDP-4-dehydrorhamnose reductase: rmlD_1 (O77CONTIG1_01336), rfbD (O77CONTIG1_04253), rmlD_2 (O77CONTIG1_04881).

[Lipoic acid biosynthesis, plants and bacteria, octanoyl-ACP => dihydrolipoyl-E2/H (module M00881, complete in this genome)]
1. Octanoyl-[acp] <=> [Lipoyl-carrier protein E2]-N6-octanoyl-L-lysine. Octanoyl-[acp] + Lipoyl-carrier protein E2 <=> [Lipoyl-carrier protein E2]-N6-octanoyl-L-lysine + Acyl-carrier protein (R12427, EC 2.3.1.181). Catalysed by lipoyl(octanoyl) transferase: lipB (O77CONTIG1_04585).
2. [Lipoyl-carrier protein E2]-N6-octanoyl-L-lysine <=> Enzyme N6-(dihydrolipoyl)lysine. [Lipoyl-carrier protein E2]-N6-octanoyl-L-lysine + [Fe-S] cluster scaffold protein carrying a [4Fe-4S]2+ cluster + 2 S-Adenosyl-L-methionine + 2 Reduced [2Fe-2S] ferredoxin + 8 H+ <=> Enzyme N6-(dihydrolipoyl)lysine + [Fe-S] cluster scaffold protein + 2 Hydrogen sulfide + 4 Fe2+ + 2 L-Methionine + 2 5'-Deoxyadenosine + 2 Oxidized [2Fe-2S] ferredoxin (R12423, EC 2.8.1.8). Catalysed by lipoyl synthase: lipA_1 (O77CONTIG1_00857), lipA_2 (O77CONTIG1_01085).
3. From the substrate of step 1: Octanoyl-[acp] <=> [Glycine cleavage system H]-N6-octanoyl-L-lysine. Octanoyl-[acp] + Glycine cleavage system H <=> [Glycine cleavage system H]-N6-octanoyl-L-lysine + Acyl-carrier protein (R12428, EC 2.3.1.181). Catalysed by lipoyl(octanoyl) transferase: lipB.
4. [Glycine cleavage system H]-N6-octanoyl-L-lysine <=> Dihydrolipoylprotein. [Glycine cleavage system H]-N6-octanoyl-L-lysine + [Fe-S] cluster scaffold protein carrying a [4Fe-4S]2+ cluster + 2 S-Adenosyl-L-methionine + 2 Reduced [2Fe-2S] ferredoxin + 8 H+ <=> Dihydrolipoylprotein + [Fe-S] cluster scaffold protein + 2 Hydrogen sulfide + 4 Fe2+ + 2 L-Methionine + 2 5'-Deoxyadenosine + 2 Oxidized [2Fe-2S] ferredoxin (R12424, EC 2.8.1.8). Catalysed by lipoyl synthase: lipA_1, lipA_2.

[Guanine ribonucleotide degradation, GMP => Urate (module M00959, complete in this genome)]
1. GMP <=> Guanosine. GMP + H2O <=> Guanosine + Orthophosphate (R01227, EC 3.1.3.5). Catalysed by 5'/3'-nucleotidase: surE_1, surE_2; 5'-nucleotidase / UDP-sugar diphosphatase: yfkN.
2. Guanosine <=> Guanine. Guanosine + Orthophosphate <=> Guanine + alpha-D-Ribose 1-phosphate (R02147, EC 2.4.2.1). Catalysed by purine-nucleoside/S-methyl-5'-thioadenosine phosphorylase / adenosine deaminase: O77CONTIG1_01707.
3. Guanine <=> Xanthine. Guanine + H2O <=> Xanthine + Ammonia (R01676, EC 3.5.4.3). Catalysed by guanine deaminase: guaD (O77CONTIG1_03446).
4. Xanthine <=> Urate. Reaction R02103 (ndhF, pucD), as in step 7 of module M00958.

[Zeaxanthin biosynthesis, lycopene => beta-carotene => zeaxanthin (module M01045, complete in this genome)]
1. Lycopene <=> gamma-Carotene (R05341, EC 5.5.1.19). Catalysed by lycopene cyclase CruA: O77CONTIG1_01742; lycopene cyclase CruP: O77CONTIG1_03048.
2. gamma-Carotene <=> beta-Carotene (R03824, EC 5.5.1.19). Catalysed by lycopene cyclase CruA: O77CONTIG1_01742; lycopene cyclase CruP: O77CONTIG1_03048.
3. beta-Carotene => beta-Cryptoxanthin. beta-Carotene + 2 Reduced ferredoxin + H+ + Oxygen <=> beta-Cryptoxanthin + 2 Oxidized ferredoxin + H2O (R07558, EC 1.14.13.-). Catalysed by beta-carotene hydroxylase: O77CONTIG1_04115.
4. beta-Cryptoxanthin => Zeaxanthin. beta-Cryptoxanthin + 2 Reduced ferredoxin + H+ + Oxygen <=> Zeaxanthin + 2 Oxidized ferredoxin + H2O (R07559, EC 1.14.13.-). Catalysed by beta-carotene hydroxylase: O77CONTIG1_04115.

[C10-C20 isoprenoid biosynthesis, bacteria (module M00364, complete in this genome)]
1. Dimethylallyl diphosphate + Isopentenyl diphosphate <=> Geranyl diphosphate. Dimethylallyl diphosphate + Isopentenyl diphosphate <=> Diphosphate + Geranyl diphosphate (R01658, EC 2.5.1.1). Catalysed by geranylgeranyl diphosphate synthase, type II: O77CONTIG1_01454.
2. Geranyl diphosphate + Isopentenyl diphosphate <=> trans,trans-Farnesyl diphosphate. Geranyl diphosphate + Isopentenyl diphosphate <=> Diphosphate + trans,trans-Farnesyl diphosphate (R02003, EC 2.5.1.10). Catalysed by geranylgeranyl diphosphate synthase, type II: O77CONTIG1_01454.
3. trans,trans-Farnesyl diphosphate + Isopentenyl diphosphate <=> Geranylgeranyl diphosphate. trans,trans-Farnesyl diphosphate + Isopentenyl diphosphate <=> Diphosphate + Geranylgeranyl diphosphate (R02061, EC 2.5.1.29). Catalysed by geranylgeranyl diphosphate synthase, type II: O77CONTIG1_01454.

[Proline biosynthesis, glutamate => proline (module M00015, complete in this genome)]
1. L-Glutamate <=> L-Glutamyl 5-phosphate. ATP + L-Glutamate <=> ADP + L-Glutamyl 5-phosphate (R00239, EC 2.7.2.11). Catalysed by glutamate 5-kinase: proB (O77CONTIG1_02729).
2. L-Glutamyl 5-phosphate <=> L-Glutamate 5-semialdehyde. L-Glutamate 5-semialdehyde + Orthophosphate + NADP+ <=> L-Glutamyl 5-phosphate + NADPH + H+ (R03313, EC 1.2.1.41). Catalysed by glutamate-5-semialdehyde dehydrogenase: proA_2 (O77CONTIG1_00659), proA_3 (O77CONTIG1_02982).
3. L-Glutamate 5-semialdehyde <=> (S)-1-Pyrroline-5-carboxylate. L-Glutamate 5-semialdehyde <=> (S)-1-Pyrroline-5-carboxylate + H2O (R03314). Non-enzymatic.
4. (S)-1-Pyrroline-5-carboxylate <=> L-Proline. L-Proline + NADP+ <=> (S)-1-Pyrroline-5-carboxylate + NADPH + H+ (R01251, EC 1.5.1.2). Catalysed by pyrroline-5-carboxylate reductase: proC (O77CONTIG1_02625).

[Sulfoquinovosyldiacylglycerol (SQDG) biosynthesis, glucose-1P => SQDG (module M01048, complete in this genome)]
1. D-Glucose 1-phosphate <=> UDP-glucose. Reaction R00289 (hddC_1), as in step 1 of module M00854.
2. UDP-glucose <=> UDP-6-sulfoquinovose. UDP-glucose + Sulfite <=> UDP-6-sulfoquinovose + H2O (R05775, EC 3.13.1.1). Catalysed by UDP-sulfoquinovose synthase: rfbB (O77CONTIG1_03860).
3. UDP-6-sulfoquinovose + 1,2-Diacyl-sn-glycerol <=> Sulfoquinovosyldiacylglycerol. UDP-6-sulfoquinovose + 1,2-Diacyl-sn-glycerol <=> Sulfoquinovosyldiacylglycerol + UDP (R06867). Catalysed by sulfoquinovosyltransferase: mgtA_1 (O77CONTIG1_03862).

[GDP-Man biosynthesis, Fru-6P => GDP-Man (module M01000, complete in this genome)]
1. D-Fructose 6-phosphate <=> D-Mannose 6-phosphate. D-Mannose 6-phosphate <=> D-Fructose 6-phosphate (R00772, EC 5.3.1.8). Catalysed by mannose-6-phosphate isomerase: algA_1 (O77CONTIG1_00306).
2. D-Mannose 6-phosphate <=> D-Mannose 1-phosphate (R01818, EC 5.4.2.8). Catalysed by mannose-1-phosphate guanylyltransferase / phosphomannomutase: hddC_2 (O77CONTIG1_04017).
3. D-Mannose 1-phosphate <=> GDP-mannose. GTP + D-Mannose 1-phosphate <=> Diphosphate + GDP-mannose (R00885, EC 2.7.7.13). Catalysed by mannose-1-phosphate guanylyltransferase: hddC_1; mannose-1-phosphate guanylyltransferase: algA_2 (O77CONTIG1_02169); mannose-1-phosphate guanylyltransferase / phosphomannomutase: hddC_2.

[Cysteine biosynthesis, serine => cysteine (module M00021, complete in this genome)]
1. L-Serine <=> O-Acetyl-L-serine. L-Serine + Acetyl-CoA <=> O-Acetyl-L-serine + CoA (R00586, EC 2.3.1.30). Catalysed by serine O-acetyltransferase: cysE_1 (O77CONTIG1_00520), cysE_2 (O77CONTIG1_02571), cysE_3 (O77CONTIG1_02652), cysE_4 (O77CONTIG1_04728).
2. O-Acetyl-L-serine + Hydrogen sulfide <=> L-Cysteine. O-Acetyl-L-serine + Hydrogen sulfide <=> L-Cysteine + Acetate (R00897, EC 2.5.1.47). Catalysed by cysteine synthase: cysK1 (O77CONTIG1_00937), cbs (O77CONTIG1_03174).

[Assimilatory nitrate reduction, nitrate => ammonia (module M00531, complete in this genome)]
1. Nitrate <=> Nitrite. Nitrite + H2O + 2 Oxidized ferredoxin <=> Nitrate + 2 Reduced ferredoxin (R00791, EC 1.7.7.2). Catalysed by ferredoxin-nitrate reductase: narB (O77CONTIG1_04181).
2. Nitrite <=> Ammonia. Ammonia + 2 H2O + 6 Oxidized ferredoxin <=> Nitrite + 6 Reduced ferredoxin + 6 H+ (R00790, EC 1.7.7.1). Catalysed by ferredoxin-nitrite reductase: sir_2 (O77CONTIG1_04175).

[Phosphate acetyltransferase-acetate kinase pathway, acetyl-CoA => acetate (module M00579, complete in this genome)]
1. Acetyl-CoA <=> Acetyl phosphate. Acetyl-CoA + Orthophosphate <=> CoA + Acetyl phosphate (R00230, EC 2.3.1.8). Catalysed by phosphate acetyltransferase: pta (O77CONTIG1_03187).
2. Acetyl phosphate <=> Acetate. ATP + Acetate <=> ADP + Acetyl phosphate (R00315, EC 2.7.2.1). Catalysed by acetate kinase: ackA (O77CONTIG1_00347).

[CAM (Crassulacean acid metabolism), dark (module M00168, complete in this genome)]
1. Phosphoenolpyruvate + CO2 <=> Oxaloacetate. Orthophosphate + Oxaloacetate <=> H2O + Phosphoenolpyruvate + CO2 (R00345, EC 4.1.1.31). Catalysed by phosphoenolpyruvate carboxylase: ppc (O77CONTIG1_00648).
2. Oxaloacetate <=> (S)-Malate. (S)-Malate + NAD+ <=> Oxaloacetate + NADH + H+ (R00342, EC 1.1.1.37). Catalysed by malate dehydrogenase: mdh (O77CONTIG1_04010).

[Proline degradation, proline => glutamate (module M00970, complete in this genome)]
1. L-Proline <=> (S)-1-Pyrroline-5-carboxylate. L-Proline + Quinone <=> (S)-1-Pyrroline-5-carboxylate + Hydroquinone (R01253, EC 1.5.5.2). Catalysed by RHH-type transcriptional regulator, proline utilization regulon repressor / proline dehydrogenase / delta 1-pyrroline-5-carboxylate dehydrogenase: rocA (O77CONTIG1_03057).
2. (S)-1-Pyrroline-5-carboxylate <=> L-Glutamate 5-semialdehyde. L-Glutamate 5-semialdehyde <=> (S)-1-Pyrroline-5-carboxylate + H2O (R03314). Non-enzymatic.
3. L-Glutamate 5-semialdehyde <=> L-Glutamate. L-Glutamate 5-semialdehyde + NADP+ + H2O <=> L-Glutamate + NADPH + H+ (R13148, EC 1.2.1.88). Catalysed by RHH-type transcriptional regulator, proline utilization regulon repressor / proline dehydrogenase / delta 1-pyrroline-5-carboxylate dehydrogenase: rocA.

[GDP-L-Fuc biosynthesis, GDP-Man => GDP-L-Fuc (module M01016, complete in this genome)]
1. GDP-mannose <=> GDP-4-dehydro-6-deoxy-D-mannose. GDP-mannose <=> GDP-4-dehydro-6-deoxy-D-mannose + H2O (R00888, EC 4.2.1.47). Catalysed by GDPmannose 4,6-dehydratase: gmd_1 (O77CONTIG1_00221), gmd_2 (O77CONTIG1_01366), gmd_3 (O77CONTIG1_01538).
2. GDP-4-dehydro-6-deoxy-D-mannose <=> GDP-L-fucose. GDP-L-fucose + NADP+ <=> GDP-4-dehydro-6-deoxy-D-mannose + NADPH + H+ (R05692, EC 1.1.1.271). Catalysed by GDP-L-fucose synthase: fcl_1 (O77CONTIG1_01367), fcl_2 (O77CONTIG1_01539).

[Cobalamin biosynthesis, anaerobic, uroporphyrinogen III => sirohydrochlorin => cobyrinate a,c-diamide (module M00924, partly present)]
1. Uroporphyrinogen III <=> Precorrin 2. 2 S-Adenosyl-L-methionine + Uroporphyrinogen III <=> 2 S-Adenosyl-L-homocysteine + Precorrin 2 (R03194, EC 2.1.1.107). Catalysed by uroporphyrin-III C-methyltransferase: nasF_2 (O77CONTIG1_01609); uroporphyrinogen III methyltransferase / synthase: nasF_1.
2. Precorrin 2 <=> Sirohydrochlorin. Reaction R03947. No gene is listed for this step.
3. Sirohydrochlorin <=> Cobalt-sirohydrochlorin. Sirohydrochlorin + Cobalt ion <=> Cobalt-sirohydrochlorin + 2 H+ (R05807, EC 4.99.1.3). Catalysed by sirohydrochlorin cobaltochelatase: cbiX_1 (O77CONTIG1_03670), cbiX_2 (O77CONTIG1_04169).
4. Cobalt-sirohydrochlorin <=> Cobalt-factor III. Cobalt-sirohydrochlorin + S-Adenosyl-L-methionine <=> Cobalt-factor III + S-Adenosyl-L-homocysteine (R05808, EC 2.1.1.151). Catalysed by precorrin-2/cobalt-factor-2 C20-methyltransferase: cbiL (O77CONTIG1_00720).
5. Cobalt-factor III <=> Cobalt-precorrin 4. S-Adenosyl-L-methionine + Cobalt-factor III + Reduced acceptor <=> S-Adenosyl-L-homocysteine + Cobalt-precorrin 4 + Acceptor (R11580, EC 2.1.1.272). Catalysed by cobalt-precorrin 5A hydrolase / cobalt-factor III methyltransferase / precorrin-3B C17-methyltransferase: cbiH (O77CONTIG1_00345).
6. Cobalt-precorrin 4 <=> Cobalt-precorrin 5A. Cobalt-precorrin 4 + S-Adenosyl-L-methionine <=> Cobalt-precorrin 5A + S-Adenosyl-L-homocysteine (R05810, EC 2.1.1.271). Catalysed by precorrin-4/cobalt-precorrin-4 C11-methyltransferase: cbiF_2 (O77CONTIG1_04802).
7. Cobalt-precorrin 5A <=> Cobalt-precorrin 5B. Cobalt-precorrin 5A + H2O <=> Cobalt-precorrin 5B + Acetaldehyde (R07772, EC 3.7.1.12). Catalysed by cobalt-precorrin 5A hydrolase / cobalt-factor III methyltransferase / precorrin-3B C17-methyltransferase: cbiH.
8. Cobalt-precorrin 5B <=> Cobalt-precorrin 6. Cobalt-precorrin 5B + S-Adenosyl-L-methionine <=> Cobalt-precorrin 6 + S-Adenosyl-L-homocysteine (R07773, EC 2.1.1.195). Catalysed by cobalt-precorrin-5B (C1)-methyltransferase: O77CONTIG1_02698.
9. Cobalt-precorrin 6 <=> Cobalt-dihydro-precorrin 6. Cobalt-precorrin 6 + NADH + H+ <=> Cobalt-dihydro-precorrin 6 + NAD+ (R05812, EC 1.3.1.106). Catalysed by precorrin-6A/cobalt-precorrin-6A reductase: O77CONTIG1_03756.
10. Cobalt-dihydro-precorrin 6 <=> Cobalt-precorrin 7. Cobalt-dihydro-precorrin 6 + S-Adenosyl-L-methionine <=> Cobalt-precorrin 7 + S-Adenosyl-L-homocysteine + CO2 (R07774, EC 2.1.1.196). Catalysed by precorrin-6B C5,15-methyltransferase / cobalt-precorrin-6B C5,C15-methyltransferase: cobL (O77CONTIG1_02533); cobalt-precorrin-6B (C15)-methyltransferase: cbiT (O77CONTIG1_00280).
11. Cobalt-precorrin 7 <=> Cobalt-precorrin 8. Cobalt-precorrin 7 + S-Adenosyl-L-methionine <=> Cobalt-precorrin 8 + S-Adenosyl-L-homocysteine (R07775, EC 2.1.1.289). Catalysed by precorrin-6B C5,15-methyltransferase / cobalt-precorrin-6B C5,C15-methyltransferase: cobL.
12. Cobalt-precorrin 8 <=> Cobyrinate (R05814, EC 5.4.99.60). Catalysed by precorrin-8X/cobalt-precorrin-8 methylmutase: cobH (O77CONTIG1_02838), cbiC (O77CONTIG1_03230).
13. Cobyrinate <=> Cob(II)yrinate a,c diamide. Cobyrinate + 2 L-Glutamine + 2 ATP + 2 H2O <=> Cob(II)yrinate a,c diamide + 2 L-Glutamate + 2 ADP + 2 Orthophosphate (R05815, EC 6.3.5.11). Catalysed by cobyrinic acid a,c-diamide synthase: cobB (O77CONTIG1_01369).

[Citrate cycle (TCA cycle, Krebs cycle) (module M00009, partly present)]
1. Acetyl-CoA + Oxaloacetate <=> Citrate. Reaction R00351 (gltA), as in step 1 of module M00010.
2. Citrate <=> Isocitrate. Reaction R01325 (acnB), as in step 2 of module M00010. Then: Reaction R01900 (acnB), as in step 2 of module M00010. Alternatively: Reaction R01324 (acnB), as in step 2 of module M00010.
3. Isocitrate <=> 2-Oxoglutarate. Reaction R01899 (icd), as in step 3 of module M00010. Then: Reaction R00268 (icd), as in step 3 of module M00010. Alternatively: Reaction R00267 (icd), as in step 3 of module M00010.
4. 2-Oxoglutarate + Enzyme N6-(lipoyl)lysine => [Dihydrolipoyllysine-residue succinyltransferase] S-succinyldihydrolipoyllysine. Reaction R00621 then R03316 or R01700. No gene is listed for this step.
5. [Dihydrolipoyllysine-residue succinyltransferase] S-succinyldihydrolipoyllysine => Succinyl-CoA + Enzyme N6-(dihydrolipoyl)lysine. Reaction R02570. No gene is listed for this step.
6. Enzyme N6-(dihydrolipoyl)lysine <=> Enzyme N6-(lipoyl)lysine. Enzyme N6-(dihydrolipoyl)lysine + NAD+ <=> Enzyme N6-(lipoyl)lysine + NADH + H+ (R07618, EC 1.8.1.4). Catalysed by dihydrolipoyl dehydrogenase: lpdA_2.
7. Succinyl-CoA <=> Succinate. ATP + Succinate + CoA <=> ADP + Orthophosphate + Succinyl-CoA (R00405, EC 6.2.1.5). Catalysed by succinyl-CoA synthetase alpha subunit: sucD (O77CONTIG1_02366); succinyl-CoA synthetase beta subunit: sucC (O77CONTIG1_02365).
8. Succinate <=> Fumarate. Quinone + Succinate <=> Hydroquinone + Fumarate (R02164, EC 1.3.5.1). Catalysed by succinate dehydrogenase flavoprotein subunit: sdhA (O77CONTIG1_01846); succinate dehydrogenase iron-sulfur subunit: sdhB (O77CONTIG1_01024); succinate dehydrogenase cytochrome b subunit: O77CONTIG1_02275.
9. Fumarate <=> (S)-Malate. Reaction R01082. No gene is listed for this step.
10. (S)-Malate <=> Oxaloacetate. Reaction R00342 (mdh), as in step 2 of module M00168.

[Tetrahydrofolate biosynthesis, GTP => THF (module M00126, partly present)]
1. GTP <=> Formamidopyrimidine nucleoside triphosphate. GTP + H2O <=> Formamidopyrimidine nucleoside triphosphate (R00428, EC 3.5.4.16). Catalysed by GTP cyclohydrolase IA: folE (O77CONTIG1_01306).
2. Formamidopyrimidine nucleoside triphosphate <=> 2,5-Diaminopyrimidine nucleoside triphosphate. Formamidopyrimidine nucleoside triphosphate + H2O <=> 2,5-Diaminopyrimidine nucleoside triphosphate + Formate (R05046, EC 3.5.4.16). Catalysed by GTP cyclohydrolase IA: folE.
3. 2,5-Diaminopyrimidine nucleoside triphosphate <=> 2,5-Diamino-6-(5'-triphosphoryl-3',4'-trihydroxy-2'-oxopentyl)-amino-4-oxopyrimidine (R05048, EC 3.5.4.16). Catalysed by GTP cyclohydrolase IA: folE.
4. 2,5-Diamino-6-(5'-triphosphoryl-3',4'-trihydroxy-2'-oxopentyl)-amino-4-oxopyrimidine <=> 7,8-Dihydroneopterin 3'-triphosphate. 7,8-Dihydroneopterin 3'-triphosphate + H2O <=> 2,5-Diamino-6-(5'-triphosphoryl-3',4'-trihydroxy-2'-oxopentyl)-amino-4-oxopyrimidine (R04639, EC 3.5.4.16). Catalysed by GTP cyclohydrolase IA: folE.
5. 7,8-Dihydroneopterin 3'-triphosphate <=> Dihydroneopterin phosphate. Reaction R04638. No gene is listed for this step.
6. Dihydroneopterin phosphate <=> 7,8-Dihydroneopterin. Reaction R04621. No gene is listed for this step.
Alternative to steps 5-6: 7,8-Dihydroneopterin 3'-triphosphate <=> 7,8-Dihydroneopterin. 7,8-Dihydroneopterin 3'-triphosphate + 3 H2O <=> 7,8-Dihydroneopterin + 3 Orthophosphate (R04620, EC 3.1.3.1). Catalysed by alkaline phosphatase: phoA (O77CONTIG1_02548).
7. 7,8-Dihydroneopterin <=> 6-(Hydroxymethyl)-7,8-dihydropterin. 7,8-Dihydroneopterin <=> Glycolaldehyde + 6-(Hydroxymethyl)-7,8-dihydropterin (R03504, EC 4.1.2.25). Catalysed by 7,8-dihydroneopterin aldolase/epimerase/oxygenase: folB (O77CONTIG1_03297).
8. 6-(Hydroxymethyl)-7,8-dihydropterin <=> 6-Hydroxymethyl-7,8-dihydropterin diphosphate. ATP + 6-(Hydroxymethyl)-7,8-dihydropterin <=> AMP + 6-Hydroxymethyl-7,8-dihydropterin diphosphate (R03503, EC 2.7.6.3). Catalysed by 2-amino-4-hydroxy-6-hydroxymethyldihydropteridine diphosphokinase: folK (O77CONTIG1_01653).
9. From the product of step 7: 6-(Hydroxymethyl)-7,8-dihydropterin <=> Dihydropteroate. 6-(Hydroxymethyl)-7,8-dihydropterin + 4-Aminobenzoate <=> Dihydropteroate + H2O (R03066, EC 2.5.1.15). Catalysed by dihydropteroate synthase: folP (O77CONTIG1_02210).
10. From the product of step 8: 6-Hydroxymethyl-7,8-dihydropterin diphosphate <=> Dihydropteroate. 6-Hydroxymethyl-7,8-dihydropterin diphosphate + 4-Aminobenzoate <=> Diphosphate + Dihydropteroate (R03067, EC 2.5.1.15). Catalysed by dihydropteroate synthase: folP.
11. Dihydropteroate <=> Dihydrofolate. ATP + Dihydropteroate + L-Glutamate <=> ADP + Orthophosphate + Dihydrofolate (R02237, EC 6.3.2.12, 6.3.2.17). Catalysed by dihydrofolate synthase / folylpolyglutamate synthase: fgs (O77CONTIG1_03354).
12. Dihydrofolate <=> Tetrahydrofolate. Reaction R00936 or R00939. No gene is listed for this step.

[Histidine biosynthesis, PRPP => histidine (module M00026, partly present)]
1. 5-Phospho-alpha-D-ribose 1-diphosphate <=> 1-(5-Phospho-D-ribosyl)-ATP. 1-(5-Phospho-D-ribosyl)-ATP + Diphosphate <=> ATP + 5-Phospho-alpha-D-ribose 1-diphosphate (R01071, EC 2.4.2.17). Catalysed by ATP phosphoribosyltransferase: hisG (O77CONTIG1_03333); ATP phosphoribosyltransferase regulatory subunit: hisZ (O77CONTIG1_02134).
2. 1-(5-Phospho-D-ribosyl)-ATP <=> Phosphoribosyl-AMP. 1-(5-Phospho-D-ribosyl)-ATP + H2O <=> Phosphoribosyl-AMP + Diphosphate (R04035, EC 3.6.1.31). Catalysed by phosphoribosyl-AMP cyclohydrolase / phosphoribosyl-ATP pyrophosphohydrolase: hisE (O77CONTIG1_02405).
3. Phosphoribosyl-AMP <=> 5-(5-Phospho-D-ribosylaminoformimino)-1-(5-phosphoribosyl)-imidazole-4-carboxamide. Phosphoribosyl-AMP + H2O <=> 5-(5-Phospho-D-ribosylaminoformimino)-1-(5-phosphoribosyl)-imidazole-4-carboxamide (R04037, EC 3.5.4.19). Catalysed by phosphoribosyl-AMP cyclohydrolase: O77CONTIG1_00071; phosphoribosyl-AMP cyclohydrolase / phosphoribosyl-ATP pyrophosphohydrolase: hisE.
4. 5-(5-Phospho-D-ribosylaminoformimino)-1-(5-phosphoribosyl)-imidazole-4-carboxamide <=> N-(5'-Phospho-D-1'-ribulosylformimino)-5-amino-1-(5''-phospho-D-ribosyl)-4-imidazolecarboxamide (R04640, EC 5.3.1.16). Catalysed by phosphoribosylformimino-5-aminoimidazole carboxamide ribotide isomerase: hisA (O77CONTIG1_03660).
5. N-(5'-Phospho-D-1'-ribulosylformimino)-5-amino-1-(5''-phospho-D-ribosyl)-4-imidazolecarboxamide <=> D-erythro-1-(Imidazol-4-yl)glycerol 3-phosphate. N-(5'-Phospho-D-1'-ribulosylformimino)-5-amino-1-(5''-phospho-D-ribosyl)-4-imidazolecarboxamide + L-Glutamine <=> D-erythro-1-(Imidazol-4-yl)glycerol 3-phosphate + 1-(5'-Phosphoribosyl)-5-amino-4-imidazolecarboxamide + L-Glutamate (R04558, EC 4.3.2.10). Catalysed by imidazole glycerol-phosphate synthase subunit HisF: hisF (O77CONTIG1_01403); imidazole glycerol-phosphate synthase subunit HisH: hisH1 (O77CONTIG1_03313).
6. D-erythro-1-(Imidazol-4-yl)glycerol 3-phosphate <=> 3-(Imidazol-4-yl)-2-oxopropyl phosphate. D-erythro-1-(Imidazol-4-yl)glycerol 3-phosphate <=> 3-(Imidazol-4-yl)-2-oxopropyl phosphate + H2O (R03457, EC 4.2.1.19). Catalysed by imidazoleglycerol-phosphate dehydratase: hisB (O77CONTIG1_01084).
7. 3-(Imidazol-4-yl)-2-oxopropyl phosphate <=> L-Histidinol phosphate. L-Histidinol phosphate + 2-Oxoglutarate <=> 3-(Imidazol-4-yl)-2-oxopropyl phosphate + L-Glutamate (R03243, EC 2.6.1.9). Catalysed by histidinol-phosphate aminotransferase: hisC2 (O77CONTIG1_00042).
8. L-Histidinol phosphate <=> L-Histidinol. Reaction R03013. No gene is listed for this step.
9. L-Histidinol <=> L-Histidinal. L-Histidinol + NAD+ <=> L-Histidinal + NADH + H+ (R03012, EC 1.1.1.23). Catalysed by histidinol dehydrogenase: hisD (O77CONTIG1_02762).
10. L-Histidinal <=> L-Histidine. L-Histidinal + H2O + NAD+ <=> L-Histidine + NADH + H+ (R01163, EC 1.1.1.23). Catalysed by histidinol dehydrogenase: hisD.

[Phylloquinone biosynthesis, chorismate (+ phytyl-PP) => phylloquinol (module M00932, partly present)]
1. Chorismate <=> Isochorismate (R01717, EC 5.4.4.2). Catalysed by menaquinone-specific isochorismate synthase: pchA (O77CONTIG1_03562).
2. Isochorismate <=> 2-Succinyl-5-enolpyruvyl-6-hydroxy-3-cyclohexene-1-carboxylate. Isochorismate + 2-Oxoglutarate <=> 2-Succinyl-5-enolpyruvyl-6-hydroxy-3-cyclohexene-1-carboxylate + CO2 (R08165, EC 2.2.1.9). Catalysed by 2-succinyl-5-enolpyruvyl-6-hydroxy-3-cyclohexene-1-carboxylate synthase: menD (O77CONTIG1_04847).
3. 2-Succinyl-5-enolpyruvyl-6-hydroxy-3-cyclohexene-1-carboxylate <=> (1R,6R)-6-Hydroxy-2-succinylcyclohexa-2,4-diene-1-carboxylate. Reaction R08166. No gene is listed for this step.
4. (1R,6R)-6-Hydroxy-2-succinylcyclohexa-2,4-diene-1-carboxylate <=> 2-Succinylbenzoate. 2-Succinylbenzoate + H2O <=> (1R,6R)-6-Hydroxy-2-succinylcyclohexa-2,4-diene-1-carboxylate (R04031, EC 4.2.1.113). Catalysed by o-succinylbenzoate synthase: tfdD (O77CONTIG1_01384).
5. 2-Succinylbenzoate <=> 2-Succinylbenzoyl-CoA. ATP + 2-Succinylbenzoate + CoA <=> AMP + Diphosphate + 2-Succinylbenzoyl-CoA (R04030, EC 6.2.1.26). Catalysed by o-succinylbenzoate---CoA ligase: menE (O77CONTIG1_01385).
6. 2-Succinylbenzoyl-CoA <=> 1,4-Dihydroxy-2-naphthoyl-CoA. 2-Succinylbenzoyl-CoA <=> 1,4-Dihydroxy-2-naphthoyl-CoA + H2O (R07263, EC 4.1.3.36). Catalysed by naphthoate synthase: menB (O77CONTIG1_02418).
7. 1,4-Dihydroxy-2-naphthoyl-CoA <=> 1,4-Dihydroxy-2-naphthoate. 1,4-Dihydroxy-2-naphthoyl-CoA + H2O <=> 1,4-Dihydroxy-2-naphthoate + CoA (R07262, EC 3.1.2.28). Catalysed by 1,4-dihydroxy-2-naphthoyl-CoA hydrolase: O77CONTIG1_04216.
8. 1,4-Dihydroxy-2-naphthoate <=> 2-Carboxy-1,4-naphthoquinone. Reaction R12254. No gene is listed for this step.
9. 2-Carboxy-1,4-naphthoquinone + Phytyl diphosphate <=> 2-Phytyl-1,4-naphthoquinone. Phytyl diphosphate + 2-Carboxy-1,4-naphthoquinone <=> 2-Phytyl-1,4-naphthoquinone + Diphosphate + CO2 (R12255, EC 2.5.1.130). Catalysed by 2-carboxy-1,4-naphthoquinone phytyltransferase: menA (O77CONTIG1_03563).
10. 2-Phytyl-1,4-naphthoquinone <=> Demethylphylloquinol. 2-Phytyl-1,4-naphthoquinone + NADPH + H+ <=> Demethylphylloquinol + NADP+ (R11061, EC 1.6.5.12). Catalysed by demethylphylloquinone reductase: ndh (O77CONTIG1_02936).
11. Demethylphylloquinol <=> Phylloquinol. Demethylphylloquinol + S-Adenosyl-L-methionine <=> Phylloquinol + S-Adenosyl-L-homocysteine (R04994, EC 2.1.1.329). Catalysed by demethylphylloquinol methyltransferase: ubiE_3 (O77CONTIG1_02831).

[Cobalamin biosynthesis, aerobic, uroporphyrinogen III => precorrin 2 => cobyrinate a,c-diamide (module M00925, partly present)]
1. Uroporphyrinogen III <=> Precorrin 2. Reaction R03194 (nasF_2, nasF_1), as in step 1 of module M00924.
2. Precorrin 2 <=> Precorrin 3A. S-Adenosyl-L-methionine + Precorrin 2 <=> S-Adenosyl-L-homocysteine + Precorrin 3A + H+ (R03948, EC 2.1.1.130). Catalysed by precorrin-2/cobalt-factor-2 C20-methyltransferase: cbiL.
3. Precorrin 3A <=> Precorrin 3B. Reaction R05217. No gene is listed for this step.
4. Precorrin 3B <=> Precorrin 4. S-Adenosyl-L-methionine + Precorrin 3B <=> S-Adenosyl-L-homocysteine + Precorrin 4 (R05180, EC 2.1.1.131). Catalysed by cobalt-precorrin 5A hydrolase / cobalt-factor III methyltransferase / precorrin-3B C17-methyltransferase: cbiH.
5. Precorrin 4 <=> Precorrin 5. S-Adenosyl-L-methionine + Precorrin 4 <=> S-Adenosyl-L-homocysteine + Precorrin 5 (R05181, EC 2.1.1.133). Catalysed by precorrin-4/cobalt-precorrin-4 C11-methyltransferase: cbiF_2.
6. Precorrin 5 <=> Precorrin 6X. Reaction R05219. No gene is listed for this step.
7. Precorrin 6X <=> Precorrin 6Y. Precorrin 6Y + NADP+ <=> Precorrin 6X + NADPH + H+ (R05150, EC 1.3.1.54). Catalysed by precorrin-6A/cobalt-precorrin-6A reductase: O77CONTIG1_03756.
8. Precorrin 6Y <=> Precorrin 8X. 2 S-Adenosyl-L-methionine + Precorrin 6Y <=> 2 S-Adenosyl-L-homocysteine + Precorrin 8X + CO2 (R05149, EC 2.1.1.132). Catalysed by precorrin-6B C5,15-methyltransferase / cobalt-precorrin-6B C5,C15-methyltransferase: cobL.
9. Precorrin 8X <=> Hydrogenobyrinate (R05177, EC 5.4.99.61). Catalysed by precorrin-8X/cobalt-precorrin-8 methylmutase: cobH, cbiC.
10. Hydrogenobyrinate <=> Hydrogenobyrinate a,c diamide. Hydrogenobyrinate + 2 L-Glutamine + 2 ATP + 2 H2O <=> Hydrogenobyrinate a,c diamide + 2 Orthophosphate + 2 L-Glutamate + 2 ADP (R05224, EC 6.3.5.9). Catalysed by cobyrinic acid a,c-diamide synthase: cobB.
11. Hydrogenobyrinate a,c diamide <=> Cob(II)yrinate a,c diamide. Hydrogenobyrinate a,c diamide + Cobalt ion + ATP + H2O <=> Cob(II)yrinate a,c diamide + Orthophosphate + ADP + H+ (R05227, EC 6.6.1.2). Catalysed by cobaltochelatase CobN: cobN_1 (O77CONTIG1_00807), cobN_3 (O77CONTIG1_00809).

[Riboflavin biosynthesis, plants and bacteria, GTP => riboflavin/FMN/FAD (module M00125, partly present)]
1. GTP <=> 2,5-Diamino-6-(5-phospho-D-ribosylamino)pyrimidin-4(3H)-one. GTP + 4 H2O <=> Formate + 2,5-Diamino-6-(5-phospho-D-ribosylamino)pyrimidin-4(3H)-one + 2 Orthophosphate (R00425, EC 3.5.4.25). Catalysed by GTP cyclohydrolase II: ribA_1 (O77CONTIG1_01956); 3,4-dihydroxy 2-butanone 4-phosphate synthase / GTP cyclohydrolase II: ribBA (O77CONTIG1_03032).
2. 2,5-Diamino-6-(5-phospho-D-ribosylamino)pyrimidin-4(3H)-one <=> 5-Amino-6-(5'-phosphoribosylamino)uracil. 2,5-Diamino-6-(5-phospho-D-ribosylamino)pyrimidin-4(3H)-one + H2O <=> 5-Amino-6-(5'-phosphoribosylamino)uracil + Ammonia (R03459, EC 3.5.4.26). Catalysed by diaminohydroxyphosphoribosylaminopyrimidine deaminase / 5-amino-6-(5-phosphoribosylamino)uracil reductase: ribD (O77CONTIG1_03949).
3. 5-Amino-6-(5'-phosphoribosylamino)uracil <=> 5-Amino-6-(5'-phospho-D-ribitylamino)uracil. 5-Amino-6-(5'-phospho-D-ribitylamino)uracil + NADP+ <=> 5-Amino-6-(5'-phosphoribosylamino)uracil + NADPH + H+ (R03458, EC 1.1.1.193). Catalysed by diaminohydroxyphosphoribosylaminopyrimidine deaminase / 5-amino-6-(5-phosphoribosylamino)uracil reductase: ribD.
4. 5-Amino-6-(5'-phospho-D-ribitylamino)uracil <=> 5-Amino-6-(1-D-ribitylamino)uracil. Reaction R07280. No gene is listed for this step.
5. New starting compound: D-Ribulose 5-phosphate <=> L-3,4-Dihydroxybutan-2-one 4-phosphate. D-Ribulose 5-phosphate <=> L-3,4-Dihydroxybutan-2-one 4-phosphate + Formate (R07281, EC 4.1.99.12). Catalysed by 3,4-dihydroxy 2-butanone 4-phosphate synthase / GTP cyclohydrolase II: ribBA.
6. 5-Amino-6-(1-D-ribitylamino)uracil + L-3,4-Dihydroxybutan-2-one 4-phosphate <=> 6,7-Dimethyl-8-(D-ribityl)lumazine. 5-Amino-6-(1-D-ribitylamino)uracil + L-3,4-Dihydroxybutan-2-one 4-phosphate <=> 6,7-Dimethyl-8-(D-ribityl)lumazine + 2 H2O + Orthophosphate (R04457, EC 2.5.1.78). Catalysed by 6,7-dimethyl-8-ribityllumazine synthase: ribH_2 (O77CONTIG1_01259).
7. 6,7-Dimethyl-8-(D-ribityl)lumazine <=> Riboflavin. 2 6,7-Dimethyl-8-(D-ribityl)lumazine <=> Riboflavin + 5-Amino-6-(1-D-ribitylamino)uracil (R00066, EC 2.5.1.9). Catalysed by riboflavin synthase: ribE (O77CONTIG1_02728).
8. Riboflavin <=> FMN. ATP + Riboflavin <=> ADP + FMN (R00549, EC 2.7.1.26). Catalysed by riboflavin kinase / FMN adenylyltransferase: ribF (O77CONTIG1_00708).
9. FMN <=> FAD. ATP + FMN <=> Diphosphate + FAD (R00161, EC 2.7.7.2). Catalysed by riboflavin kinase / FMN adenylyltransferase: ribF.

[Cobalamin biosynthesis, cobyrinate a,c-diamide => cobalamin (module M00122, partly present)]
1. Cob(II)yrinate a,c diamide <=> Adenosyl cobyrinate a,c diamide. 2 ATP + 2 Cob(II)yrinate a,c diamide + [Reduced NADPH---hemoprotein reductase] <=> 2 Triphosphate + 2 Adenosyl cobyrinate a,c diamide + [Oxidized NADPH---hemoprotein reductase] (R12184, EC 2.5.1.17). Catalysed by cob(I)alamin adenosyltransferase: btuR_1 (O77CONTIG1_00649); cob(I)alamin adenosyltransferase: btuR_2 (O77CONTIG1_02655), cobO (O77CONTIG1_03540).
